AGORA2 Escherichia coli MS 21 1: Phenylalanine metabolism
Organism: Escherichia coli MS 21 1
33 reactions and 40 genes.

1. 3-hydroxycinnamate hydroxylase (3HCINNMH), EC 1.14.13.-
   3-hydroxycinnamic acid + H+ + NADH + O2 → 2,3-dihydroxicinnamic acid + H2O + NAD+  (cytosol)
   Genes: HMPREF9530_RS22245

2. 2,3-dihydroxycinnamate 1,2-dioxygenase (DHCINDO), EC 1.13.11.16
   2,3-dihydroxicinnamic acid + O2 → H+ + 2-hydroxy-6-ketononatrienedioate  (cytosol)
   Genes: HMPREF9530_RS22250

3. 2-hydroxy-6-ketononotrienedioate hydrolase (HKNTDH), EC 3.7.1.14
   H2O + 2-hydroxy-6-ketononatrienedioate → Fumarate + H+ + 2-Oxopent-4-enoate  (cytosol)
   Genes: HMPREF9530_RS22255

4. 2-oxopent-4-enoate hydratase (OP4ENH), EC 4.2.1.80
   H2O + 2-Oxopent-4-enoate → 4-Hydroxy-2-oxopentanoate  (cytosol)
   Genes: WP_000160731.1 or HMPREF9530_RS22260

5. 4-hydroxy-2-oxopentanoate aldolase (HOPNTAL), EC 4.1.3.39
   4-Hydroxy-2-oxopentanoate → Acetaldehyde + Pyruvate  (cytosol)
   Genes: (WP_001013507.1 or HMPREF9530_RS22270) or (WP_001013507.1 or HMPREF9530_RS22270)

6. 3-(3-hydroxy-phenyl)propionate hydroxylase (3HPPPNH), EC 1.14.13.-
   3-(3-hydroxy-phenyl)propionate + H+ + NADH + O2 → 3-(2,3-Dihydroxyphenyl)propanoate + H2O + NAD+  (cytosol)
   Genes: HMPREF9530_RS22245

7. 2,3-dihydroxypheylpropionate 1,2-dioxygenase (HPPPNDO), EC 1.13.11.16
   3-(2,3-Dihydroxyphenyl)propanoate + O2 → H+ + 2-Hydroxy-6-oxonona-2,4-diene-1,9-dioate  (cytosol)
   Genes: HMPREF9530_RS22250

8. 2-hydroxy-6-ketonona-2,4-dienedioic acid hydrolase (HKNDDH), EC 3.7.1.-
   H2O + 2-Hydroxy-6-oxonona-2,4-diene-1,9-dioate → H+ + 2-Oxopent-4-enoate + Succinate  (cytosol)
   Genes: HMPREF9530_RS22255

9. Cinnamate dioxygenase (CINNDO), EC 1.14.12.19, 1.14.12.-
   trans-Cinnamate + H+ + NADH + O2 → cis-3-(3-carboxyethenyl)-3,5-cyclohexadiene-1,2-diol + NAD+  (cytosol)
   Genes: HMPREF9530_RS03855 or HMPREF9530_RS03860

10. 2,3-dihydroxycinnamate dehydrogenase (DHCIND), EC 1.3.1.87
   cis-3-(3-carboxyethenyl)-3,5-cyclohexadiene-1,2-diol + NAD+ → 2,3-dihydroxicinnamic acid + H+ + NADH  (cytosol)
   Genes: HMPREF9530_RS03870

11. 3-deoxy-D-arabino-heptulosonate 7-phosphate synthetase (DDPA), EC 4.1.2.15
   D-Erythrose 4-phosphate + H2O + Phosphoenolpyruvate → 2-Dehydro-3-deoxy-D-arabino-heptonate 7-phosphate + phosphate  (cytosol)
   Genes: unknown gene and (HMPREF9530_RS08695 or HMPREF9530_RS00985 or HMPREF9530_RS05540) and unknown gene

12. 3-dehydroquinate synthase (DHQS), EC 4.2.3.4
   2-Dehydro-3-deoxy-D-arabino-heptonate 7-phosphate → 3-Dehydroquinate + phosphate  (cytosol)
   Genes: HMPREF9530_RS15285 or WP_000439850.1

13. 3-dehydroquinate dehydratase, irreversible (DHQTi), EC 4.2.1.10
   3-Dehydroquinate → 3-Dehydroshikimate + H2O  (cytosol)
   Genes: HMPREF9530_RS08610

14. shikimate dehydrogenase (SHK3Dr), EC 1.1.1.25
   3-Dehydroshikimate + H+ + NADPH ⇌ NADP+ + Shikimate  (cytosol)
   Genes: HMPREF9530_RS23495 or HMPREF9530_RS08605 or WP_000610344.1 or HMPREF9530_RS05775 or WP_000451225.1 or WP_000383469.1

15. shikimate:NAD+ 3-oxidoreductase (SHK3OR)
   NAD+ + Shikimate ⇌ 3-Dehydroshikimate + H+ + NADH  (cytosol)
   Genes: WP_000383469.1

16. shikimate kinase (SHKK), EC 2.7.1.71
   ATP + Shikimate → ADP + H+ + Shikimate 5-phosphate  (cytosol)
   Genes: 749527.3.1292_3.peg or 749527.3.2131_1.peg

17. 3-phosphoshikimate 1-carboxyvinyltransferase (PSCVT), EC 2.5.1.19
   Phosphoenolpyruvate + Shikimate 5-phosphate ⇌ 5-O-(1-Carboxyvinyl)-3-phosphoshikimate + phosphate  (cytosol)
   Genes: 749527.3.2359.peg

18. chorismate synthase (CHORS), EC 4.2.3.5
   5-O-(1-Carboxyvinyl)-3-phosphoshikimate → chorismate + phosphate  (cytosol)
   Genes: 749527.3.1670_9.peg

19. chorismate mutase (CHORM), EC 5.4.99.5
   chorismate → Prephenate  (cytosol)
   Genes: 749527.3.5374_10_13.peg or 749527.3.5375_10_23.peg

20. L-arogenate aminotransferase (LAGAT)
   L-Arogenate + 2-Oxoglutarate ⇌ L-glutamate + Prephenate  (cytosol)
   Genes: WP_032142886.1 or HMPREF9530_RS14840

21. Phenylalanine Transaminase (PHETA1), EC 2.6.1.1, 2.6.1.42, 2.6.1.5, 2.6.1.57, 2.6.1.58, 2.6.1.9
   2-Oxoglutarate + L-phenylalanine ⇌ L-glutamate + keto-phenylpyruvate  (cytosol)
   Genes: 749527.3.1569_20.peg or 749527.3.2391_21.peg or 749527.3.2910_16.peg or 749527.3.3759_21.peg or 749527.3.5468_21.peg

22. Phenylpyruvate:Oxygen Oxidoreductase (Hydroxylating, Decarboxylating) (PPOR), EC 1.13.11.27
   O2 + keto-phenylpyruvate → 2-Hydroxyphenylacetate + CO2  (cytosol)
   Genes: HMPREF9530_RS19125 or HMPREF9530_RS19125

23. L-arogenate:2-oxoglutarate aminotransferase (LARGNAT), EC 2.6.1.57
   L-Arogenate + Oxaloacetate ⇌ L-aspartate + Prephenate  (cytosol)
   Genes: 749527.3.1569_20.peg or 749527.3.2391_21.peg or 749527.3.2910_16.peg or 749527.3.3759_21.peg or 749527.3.5468_21.peg

24. prephenate dehydratase (PPNDH), EC 4.2.1.51
   H+ + Prephenate → CO2 + H2O + keto-phenylpyruvate  (cytosol)
   Genes: 749527.3.5374_10_13.peg

25. L-quinate:NADP+ 3-oxidoreductase (QUI3OR)
   NADP+ + Quinate ⇌ 3-Dehydroquinate + H+ + NADPH  (cytosol)
   Genes: WP_000383469.1

26. Quinate:NAD+ 5-oxidoreductase (QUI5OR)
   NAD+ + Quinate ⇌ 3-Dehydroquinate + H+ + NADH  (cytosol)
   Genes: WP_000383469.1

27. Melilotate 3-monooxygenase (MELTOX), EC 1.14.13.4
   H+ + Melilotate + NADH + O2 → 3-(2,3-Dihydroxyphenyl)propanoate + H2O + NAD+  (cytosol)
   Genes: HMPREF9530_RS22245

28. Phenylacetate Coenzyme A Ligase (PACCOAL), EC 6.2.1.30
   ATP + CoA + phenylacetate → AMP + phenylacetyl-CoA(4-) + Diphosphate  (cytosol)

29. predicted multicomponent oxygenase/reductase subunit for phenylacetic acid degradation (PHACOAO), EC 1.14.13.149
   H2O + O2 + phenylacetyl-CoA(4-) → cis-dihydrodiol derivative of phenylacetyl-CoA  (cytosol)

30. Beta-ketoadipyl-CoA thiolase (KACOAT2), EC 2.3.1.16
   CoA + cis-dihydrodiol derivative of phenylacetyl-CoA + H2O → Acetyl-CoA + 3-hydroxyadipyl-CoA  (cytosol)

31. L-Phenylalanine Carboxy-Lyase (PHYCBOXL), EC 4.1.1.28, 4.1.1.53
   H+ + L-phenylalanine → CO2 + 2-phenylethanamine  (cytosol)
   Genes: HMPREF9530_RS16035 or WP_001005579.1

32. Phenylpropanoate Dioxygenase (PPPNDO), EC 1.14.12.19
   H+ + NADH + O2 + Phenylpropanoate → cis-3-(3-carboxyethyl)-3,5-cyclohexadiene-1,2-diol + NAD+  (cytosol)
   Genes: HMPREF9530_RS03855 or HMPREF9530_RS03860 or (HMPREF9530_RS03875 and HMPREF9530_RS03865)

33. 2,3-dihydroxyphenylpropionate dehydrogenase (DHPPD), EC 1.3.1.87
   cis-3-(3-carboxyethyl)-3,5-cyclohexadiene-1,2-diol + NAD+ → 3-(2,3-Dihydroxyphenyl)propanoate + H+ + NADH  (cytosol)
   Genes: HMPREF9530_RS03870

Genes: HMPREF9530_RS22245, 749527.3.5374_10_13.peg, 749527.3.5375_10_23.peg, 749527.3.1670_9.peg, HMPREF9530_RS03855, HMPREF9530_RS03860, HMPREF9530_RS08695, HMPREF9530_RS00985, HMPREF9530_RS05540, HMPREF9530_RS03870, HMPREF9530_RS22250, HMPREF9530_RS15285, WP_000439850.1, HMPREF9530_RS08610, HMPREF9530_RS22255, WP_001013507.1, HMPREF9530_RS22270, WP_032142886.1, HMPREF9530_RS14840, 749527.3.1569_20.peg, 749527.3.2391_21.peg, 749527.3.2910_16.peg, 749527.3.3759_21.peg, 749527.3.5468_21.peg, WP_000160731.1, HMPREF9530_RS22260, HMPREF9530_RS16035, WP_001005579.1, HMPREF9530_RS19125, HMPREF9530_RS03875, HMPREF9530_RS03865, 749527.3.2359.peg, WP_000383469.1, HMPREF9530_RS23495, HMPREF9530_RS08605, WP_000610344.1, HMPREF9530_RS05775, WP_000451225.1, 749527.3.1292_3.peg, 749527.3.2131_1.peg